One subsystem of Lactobacillus kunkeei strain LMbe (Tjmoutinho/Lactobacillus), a genome-scale metabolic model of Apilactobacillus kunkeei: 8 reactions and 3 genes.
The model file names no subsystems; reactions are grouped by the subsystem or pathway that their identifiers have in BiGG, VMH, KEGG or MetaCyc, so a group may be only a fragment of its pathway.

1. 5,6,7,8-tetrahydrobiopterin:NAD+ oxidoreductase, EC 1.5.1.34, 1.6.99.7
   NADH + H+ + Dihydrobiopterin <=> NAD + Tetrahydrobiopterin  (cytosol)
   Genes: 148814_._12_._peg_._1112

2. 5,6,7,8-tetrahydrobiopterin:NADP+ oxidoreductase, EC 1.5.1.34
   NADPH + H+ + Dihydrobiopterin <=> NADP + Tetrahydrobiopterin  (cytosol)
   Genes: 148814_._12_._peg_._1112

3. GTP 8,9-hydrolase, EC 3.5.4.16
   H2O + GTP => Formamidopyrimidine nucleoside triphosphate  (cytosol)
   Genes: 148814_._12_._peg_._49

4. formamidopyrimidine nucleoside triphosphate amidohydrolase, EC 3.5.4.16
   H2O + Formamidopyrimidine nucleoside triphosphate <=> Formate + H+ + 2,5-Diaminopyrimidine nucleoside triphosphate  (cytosol)
   Genes: 148814_._12_._peg_._49

5. 2,5-Diaminopyrimidine nucleoside triphosphate mutase, EC 3.5.4.16
   2,5-Diaminopyrimidine nucleoside triphosphate <=> 2,5-Diamino-6-(5'-triphosphoryl-3',4'-trihydroxy-2'-oxopentyl)- amino-4-oxopyrimidine  (cytosol)
   Genes: 148814_._12_._peg_._49

6. 2-Amino-4-hydroxy-6-(erythro-1,2,3-trihydroxypropyl) dihydropteridine triphosphate hydrolase, EC 3.5.4.16
   2,5-Diamino-6-(5'-triphosphoryl-3',4'-trihydroxy-2'-oxopentyl)- amino-4-oxopyrimidine => H2O + 7,8-Dihydroneopterin 3'-triphosphate  (cytosol)
   Genes: 148814_._12_._peg_._49

7. 7,8-dihydropteroate:L-glutamate ligase (ADP-forming), EC 6.3.2.12, 6.3.2.17
   ATP + L-Glutamate + Dihydropteroate => ADP + Phosphate + H+ + Dihydrofolate  (cytosol)
   Genes: 148814_._12_._peg_._474 and 148814_._12_._peg_._474

8. Tetrahydrofolate:L-glutamate gamma-ligase (ADP-forming), EC 6.3.2.17
   ATP + L-Glutamate + Tetrahydrofolate => ADP + Phosphate + H+ + THF-L-glutamate  (cytosol)
   Genes: 148814_._12_._peg_._474 and 148814_._12_._peg_._474

Genes: 148814_._12_._peg_._49, 148814_._12_._peg_._1112, 148814_._12_._peg_._474

Subsystem: Folate biosynthesis